model_Cauris2020 (icakin/Candidas): Ascorbate and aldarate metabolism
Organism: an organism or community that the file does not name
7 reactions and 4 genes.

1. 2 Monodehydroascorbate <=> Dehydroascorbate + Ascorbate, EC 1.11.1.11
   2 C01041_Monodehydroascorbate ⇌ C00072_Ascorbate + C05422_Dehydroascorbate  (cytoplasmic)

2. Ascorbate <=> L-xylo-Hexulonolactone, EC 1.1.3.8
   C00072_Ascorbate ⇌ C03289_L-xylo-Hexulonolactone  (cytoplasmic)

3. Ascorbate + 2 Ferricytochrome c <=> Dehydroascorbate + 2 Ferrocytochrome c + 2 H+, EC 1.3.2.3
   C00072_Ascorbate + 2 C00125_Ferricytochrome c ⇌ 2 C00126_Ferrocytochrome c + C05422_Dehydroascorbate + 2 C00080_H+  (cytoplasmic)

4. Dehydroascorbate + 2 Glutathione <=> Glutathione disulfide + Ascorbate, EC 1.8.5.1
   C05422_Dehydroascorbate + 2 C00051_Glutathione ⇌ C00072_Ascorbate + C00127_Glutathione disulfide  (cytoplasmic)
   Genes: XP_025336296.1

5. myo-Inositol + Oxygen => D-Glucuronate + H2O, EC 1.13.99.1
   C00007_Oxygen + C00137_myo-Inositol → C00191_D-Glucuronate + C00001  (cytoplasmic)
   Genes: XP_025338955.1

6. 2,5-Dioxopentanoate + NADP+ + H2O => 2-Oxoglutarate + NADPH + H+, EC 1.2.1.26, 1.2.1.3
   C00433_2,5-Dioxopentanoate + C00006_NADP+ + C00001 → C00005_NADPH + C00026_2-Oxoglutarate + C00080_H+  (cytoplasmic)
   Genes: XP_025336016.1 or XP_025338982.1

7. D-Glucuronolactone + NAD+ + 2 H2O => D-Glucarate + NADH + H+, EC 1.2.1.3
   C02670_D-Glucuronolactone + C00003_NAD+ + 2 C00001 → C00818_D-Glucarate + C00004_NADH + C00080_H+  (cytoplasmic)
   Genes: XP_025336016.1 or XP_025338982.1

Genes: XP_025336016.1, XP_025338982.1, XP_025336296.1, XP_025338955.1